AGORA2 Escherichia coli DEC6D: Pentose phosphate pathway
Organism: Escherichia coli DEC6D
27 reactions and 35 genes.

1. 5-dehydro-D-gluconate reductase, EC 1.1.1.69
   5-Dehydro-D-gluconate + proton + Nicotinamide adenine dinucleotide phosphate - reduced <=> D-gluconate + Nicotinamide adenine dinucleotide phosphate  (cytosol)

2. gluconokinase, EC 2.7.1.12
   ATP + D-gluconate => 6-Phospho-D-gluconate + ADP + proton  (cytosol)

3. 6-phosphogluconate dehydratase, EC 4.2.1.12
   6-Phospho-D-gluconate => 2-Dehydro-3-deoxy-D-gluconate 6-phosphate + Water  (cytosol)
   Genes: 868163.3.2237_2.peg

4. 2-dehydro-3-deoxy-phosphogluconate aldolase, EC 4.1.2.14
   2-Dehydro-3-deoxy-D-gluconate 6-phosphate => Glyceraldehyde 3-phosphate + Pyruvate  (cytosol)

5. Transaldolase, EC 2.2.1.2
   Glyceraldehyde 3-phosphate + Sedoheptulose 7-phosphate <=> D-Erythrose 4-phosphate + D-Fructose 6-phosphate  (cytosol)
   Genes: 868163.3.181_41.peg or 868163.3.3005_41.peg

6. Sedoheptulose 1,7-bisphosphate D-glyceraldehyde-3-phosphate-lyase, EC 4.1.2.13
   Sedoheptulose 1,7-bisphosphate <=> Dihydroxyacetone phosphate + D-Erythrose 4-phosphate  (cytosol)
   Genes: BC03_RS07040 or BC03_RS10965 or WP_000440781.1

7. Transketolase, EC 2.2.1.1
   D-Erythrose 4-phosphate + D-xylulose 5-phosphate(2-) <=> D-Fructose 6-phosphate + Glyceraldehyde 3-phosphate  (cytosol)
   Genes: 868163.3.3006_42.peg or 868163.3.3529_42.peg

8. D-xylulose-5-phosphate:thiamin diphosphate glycolaldehydetransferase
   proton + Thiamine diphosphate + D-xylulose 5-phosphate(2-) <=> alpha,beta-Dihydroxyethyl-ThDP + Glyceraldehyde 3-phosphate  (cytosol)
   Genes: WP_000006797.1

9. Transketolase, EC 2.2.1.1
   alpha-D-Ribose 5-phosphate + D-xylulose 5-phosphate(2-) <=> Glyceraldehyde 3-phosphate + Sedoheptulose 7-phosphate  (cytosol)
   Genes: 868163.3.3006_42.peg or 868163.3.3529_42.peg

10. ATPSedoheptulose 7-phosphate 1-phosphotransferase, EC 2.7.1.11
   ATP + Sedoheptulose 7-phosphate => ADP + proton + Sedoheptulose 1,7-bisphosphate  (cytosol)
   Genes: BC03_RS02215

11. Phosphogluconate Dehydrogenase, EC 1.1.1.351, 1.1.1.44
   6-Phospho-D-gluconate + Nicotinamide adenine dinucleotide phosphate => Carbon dioxide + Nicotinamide adenine dinucleotide phosphate - reduced + D-ribulose 5-phosphate(2-)  (cytosol)
   Genes: 868163.3.2563_18.peg or 868163.3.2564_18.peg

12. Ribulose 5-Phosphate 3-Epimerase, EC 5.1.3.1
   D-ribulose 5-phosphate(2-) <=> D-xylulose 5-phosphate(2-)  (cytosol)
   Genes: BC03_RS04785 or WP_000816280.1

13. Ribose-5-Phosphate Isomerase, EC 5.3.1.6
   alpha-D-Ribose 5-phosphate <=> D-ribulose 5-phosphate(2-)  (cytosol)

14. Deoxyribokinase, EC 2.7.1.15
   ATP + 2-deoxy-D-ribose => 2-deoxy-D-ribose 5-phosphate(2-) + ADP + proton  (cytosol)
   Genes: BC03_RS03025 or WP_000621656.1 or WP_001300603.1

15. 2-Deoxy-D-Ribose 1-Phosphate 1, 5-Phosphomutase Ec:5.4.2.7
   2-Deoxy-D-ribose 1-phosphate <=> 2-deoxy-D-ribose 5-phosphate(2-)  (cytosol)
   Genes: (WP_000090611.1 or BC03_RS21565 or WP_000816480.1) or BC03_RS01075

16. glucose 6-phosphate dehydrogenase
   D-Glucose 6-phosphate + Nicotinamide adenine dinucleotide phosphate => 6-phospho-D-glucono-1,5-lactone + proton + Nicotinamide adenine dinucleotide phosphate - reduced  (cytosol)
   Genes: BC03_RS12510 or WP_000301727.1

17. 6-Phosphogluconolactonase, EC 3.1.1.31
   6-phospho-D-glucono-1,5-lactone + Water => 6-Phospho-D-gluconate + proton  (cytosol)
   Genes: 868163.3.986_32.peg

18. Glucose dehydrogenase (ubiquinone-8 as acceptor), periplasmatic
   D-glucose [periplasm] + Water [periplasm] + Ubiquinone-8 [cytosol] => D-gluconate [periplasm] + proton [periplasm] + Ubiquinol-8 [cytosol]

19. D-glucose:ubiquinone oxidoreductase
   D-glucose + Ubiquinone-8 => Gluconolactone + Ubiquinol-8  (cytosol)
   Genes: WP_001306211.1

20. ATP:Sedoheptulose 1-Phosphotransferase, EC 2.7.1.3
   Sedoheptulose + ATP <=> Sedoheptulose 1-phosphate + ADP + proton  (cytosol)
   Genes: BC03_RS01935

21. L-idonate 5-dehydrogenase, EC 1.1.1.264
   5-Dehydro-D-gluconate + proton + Nicotinamide adenine dinucleotide - reduced <=> L-Idonate + Nicotinamide adenine dinucleotide  (cytosol)

22. Phosphopentomutase, EC 5.4.2.-, 5.4.2.2, 5.4.2.7
   alpha-D-Ribose 1-phosphate <=> alpha-D-Ribose 5-phosphate  (cytosol)
   Genes: (WP_000816480.1 or WP_000090611.1 or BC03_RS21565) or (BC03_RS15035 or WP_000775794.1) or BC03_RS01075

23. Phosphoribosylpyrophosphate Synthetase, EC 2.7.6.1
   ATP + alpha-D-Ribose 5-phosphate <=> AMP + proton + 5-Phospho-alpha-D-ribose 1-diphosphate  (cytosol)
   Genes: BC03_RS15715 or WP_001298109.1

24. Ribokinase, EC 2.7.1.15
   ATP + D-ribose => ADP + proton + alpha-D-Ribose 5-phosphate  (cytosol)
   Genes: BC03_RS03025 or WP_000621656.1 or WP_001300603.1

25. D-Ribulokinase, EC 2.7.1.47
   ATP + D-ribulose => ADP + proton + D-ribulose 5-phosphate(2-)  (cytosol)
   Genes: (BC03_RS21195 or WP_000951856.1) or (WP_001195638.1 or BC03_RS10930)

26. L-ribulokinase (L-ribulose), EC 2.7.1.16
   ATP + L-Ribulose => ADP + proton + L-Ribulose 5-phosphate  (cytosol)
   Genes: BC03_RS21195 or WP_000951856.1

27. Xylulokinase, EC 2.7.1.17
   ATP + D-xylulose => ADP + proton + D-xylulose 5-phosphate(2-)  (cytosol)
   Genes: BC03_RS03940